Retinol metabolism in Brucella abortus (strain S19)
Subsystem of Path2Models BMID000000140837, a genome-scale metabolic model of Brucella abortus (strain S19). It holds 3 reactions and 6 genes.
The model assigns no subsystems; reactions are grouped by the KEGG pathway of their KEGG reaction, so a group may be only a fragment of its pathway. Arrows are two-way because the pipeline did not curate directions.

reaction | equation | compartment | EC | gene rule | PMID
MNXR4592_i: retinol:NAD+ oxidoreductase | H(+) + NADH(2-) + retinal ⇌ all-trans-retinol + NAD(+) | intracellular | 1.1.1.1, 1.1.1.105 | BAbS19_I01220 or BAbS19_I01920 or BAbS19_I08120 or BAbS19_II07600 | -
MNXR4593_i: retinol: NADP+ oxidoreductase | H(+) + retinal + NADPH ⇌ all-trans-retinol + NADP(+) | intracellular | 1.1.1.-, 1.1.1.105, 1.1.1.300 | BAbS19_I01220 or BAbS19_I01920 or BAbS19_I08120 or BAbS19_II07600 | -
MNXR6164_i: retinyl-palmitate palmitohydrolase | H2O + all-trans-retinyl palmitate ⇌ H(+) + palmitate + all-trans-retinol | intracellular | 3.1.1.-, 3.1.1.1, 3.1.1.13, 3.1.1.21, 3.1.1.3, 3.1.1.64 | MetaCyc_GHI6_1218_MONOMER or MetaCyc_GHI6_1219_MONOMER | -

Genes: BAbS19_I01220, BAbS19_I01920, BAbS19_I08120, BAbS19_II07600, MetaCyc_GHI6_1218_MONOMER, MetaCyc_GHI6_1219_MONOMER